One subsystem of Mus musculus (SchroederLabWSU/ecMMU1868-TPS), a genome-scale metabolic model of Mus musculus: 1583 reactions and 54 genes (part 1 of 8).

- 10-Formyltetrahydrofolate-[Glu](5) [mitochondrion] -> 10-Formyltetrahydrofolate-[Glu](5) [cytoplasm]. 5-glutamyl-10FTHF transport, mitochondrial, no gene assigned.
- 10-Formyltetrahydrofolate-[Glu](6) [mitochondrion] -> 10-Formyltetrahydrofolate-[Glu](6) [cytoplasm]. 6-glutamyl-10FTHF transport, mitochondrial, no gene assigned.
- 10-Formyltetrahydrofolate-[Glu](7) [mitochondrion] -> 10-Formyltetrahydrofolate-[Glu](7) [cytoplasm]. 7-glutamyl-10FTHF transport, mitochondrial, no gene assigned.
- 24R,25-Dihyoxyvitamin D2 [mitochondrion] -> 24R,25-Dihyoxyvitamin D2 [cytoplasm]. 24,25-Dihydroxyvitamin D2 transport from mitochondria, no gene assigned.
- (24R)-24,25-Dihydroxycalciol [mitochondrion] -> (24R)-24,25-Dihydroxycalciol [cytoplasm]. 24,25-Dihydroxyvitamin D3 transport from mitochondria, no gene assigned.
- 25-Hydroxyvitamin D2 [cytoplasm] -> 25-Hydroxyvitamin D2 [mitochondrion]. 25-hydroxyvitamin D2 transport in mitochondria, no gene assigned.
- Calcidiol [cytoplasm] -> Calcidiol [mitochondrion]. 25-hydroxyvitamin D3 transport in mitochondria, no gene assigned.
- 2-Methyl-3-Hydroxy-Butyrate [mitochondrion] -> 2-Methyl-3-Hydroxy-Butyrate [cytoplasm]. Transport of 2-Methyl-3-Hydroxy-Butyrate, Mitochondrial, no gene assigned.
- 2-Methyl-3-Oxo-Valerate [mitochondrion] -> 2-Methyl-3-Oxo-Valerate [cytoplasm]. Transport of 2-Methyl-3-Oxo-Valerate, Mitochondrial, no gene assigned.
- 2-Methyl-3-Oxopropanoate [cytoplasm] -> 2-Methyl-3-Oxopropanoate [mitochondrion]. Transport of 2-Methyl-3-Oxopropanoate, Mitochondrial, no gene assigned.
- (S)-3-Aminoisobutyric Acid [mitochondrion] -> (S)-3-Aminoisobutyric Acid [cytoplasm]. 3-amino-isobutyrate transport, mitochondrial, encoded by Abat.
- 3-Hydroxyisovaleric Acid [mitochondrion] -> 3-Hydroxyisovaleric Acid [cytoplasm]. Transport of 3-Hydroxy-Isovalerate, Mitochondrial, no gene assigned.
- 3-Hydroxy-2-Methylpropanoate [mitochondrion] -> 3-Hydroxy-2-Methylpropanoate [cytoplasm]. Transport of 3-Hydroxy-Isobutyrate, Mitochondrial, no gene assigned.
- 3-Methyl-Glutaconate [mitochondrion] -> 3-Methyl-Glutaconate [cytoplasm]. Transport of 3-Methyl-Glutaconate, Mitochondrial, no gene assigned.
- 3-Methyl-2-Oxobutanoate [cytoplasm] + H+ [cytoplasm] -> 3-Methyl-2-Oxobutanoate [mitochondrion] + H+ [mitochondrion]. 3-methyl-2-oxobutanoate mitochondrial transport via proton symport, no gene assigned.
- 3-Methyl-2-Oxopentanoate [cytoplasm] + H+ [cytoplasm] -> 3-Methyl-2-Oxopentanoate [mitochondrion] + H+ [mitochondrion]. 3-Methyl-2-oxopentanoate mitochondrial transport via proton symport, no gene assigned.
- 3-Hydroxy-Glutarate [mitochondrion] -> 3-Hydroxy-Glutarate [cytoplasm]. Transport of 3-Hydroxy-Glutarate, Mitochondrial, no gene assigned.
- 4-Methyl-2-Oxopentanoate [cytoplasm] + H+ [cytoplasm] -> 4-Methyl-2-Oxopentanoate [mitochondrion] + H+ [mitochondrion]. 4-methyl-2-oxopentanoate mitochondrial transport  via proton symport, no gene assigned.
- 4-Hydroxy-Butyrate [mitochondrion] -> 4-Hydroxy-Butyrate [cytoplasm]. Transport of 4-Hydroxy-Butyrate, Mitochondrial, no gene assigned.
- 5,8,11,14,17-Eicosapentenoic Acid [mitochondrion] + H+ [cytoplasm] -> 5,8,11,14,17-Eicosapentenoic Acid [cytoplasm] + H+ [mitochondrion]. Transport of 5, 8, 11, 14, 17-Eicosapentenoic Acid, Mitochondrial, encoded by Ucp1.
- Pentaglutamyl Folate (Thf) [mitochondrion] -> Pentaglutamyl Folate (Thf) [cytoplasm]. 5-glutamyl-THF transport,m mitochondrial, no gene assigned.
- Hexaglutamyl Folate (Dhf) [mitochondrion] -> Hexaglutamyl Folate (Dhf) [cytoplasm]. 6-glutamyl-DHF transport,m mitochondrial, no gene assigned.
- Hexaglutamyl Folate (Thf) [mitochondrion] -> Hexaglutamyl Folate (Thf) [cytoplasm]. 6-glutamyl-THF transport,m mitochondrial, no gene assigned.
- Heptaglutamyl Folate (Dhf) [mitochondrion] -> Heptaglutamyl Folate (Dhf) [cytoplasm]. 7-glutamyl-DHF transport,m mitochondrial, no gene assigned.
- Heptaglutamyl Folate (Thf) [mitochondrion] -> Heptaglutamyl Folate (Thf) [cytoplasm]. 7-glutamyl-THF transport,m mitochondrial, no gene assigned.
- Ammonioacetone [mitochondrion] -> Ammonioacetone [cytoplasm]. Aminoacetone transport (mitochondrial), no gene assigned.
- N-Acetyl-Tyrosine [mitochondrion] -> N-Acetyl-Tyrosine [cytoplasm]. Transport of N-Acetyl-Tyrosine into Cytosol, no gene assigned.
- L-Alanine [cytoplasm] -> L-Alanine [mitochondrion]. Alanine transport from mitochondia to cytoplasm, no gene assigned.
- L-Asparagine [cytoplasm] -> L-Asparagine [mitochondrion]. L-asparagine transport, mitochondrial, no gene assigned.
- ADP [cytoplasm] + ATP [mitochondrion] -> ADP [mitochondrion] + ATP [cytoplasm]. ADP/ATP transporter, mitochondrial (EC 2.7.4.6), encoded by Slc25a4.
- ADP [cytoplasm] + ATP [mitochondrion] -> ADP [mitochondrion] + ATP [cytoplasm]. ADP/ATP transporter, mitochondrial (EC 2.7.4.6), encoded by Slc25a5.
- ADP [cytoplasm] + ATP [mitochondrion] -> ADP [mitochondrion] + ATP [cytoplasm]. ADP/ATP transporter, mitochondrial (EC 2.7.4.6), encoded by Slc25a31.
- Cob(Ii)Alamin [cytoplasm] -> Cob(Ii)Alamin [mitochondrion]. Cob(II)alamine transport, mitochondrial, encoded by Mmaa.
- 3-Methylcrotonoylglycine [mitochondrion] -> 3-Methylcrotonoylglycine [cytoplasm]. 3-Methyl-Crotonyl-Glycine Transport, Mitochondrial, no gene assigned.
- 3-O-Methyldopa [cytoplasm] -> 3-O-Methyldopa [mitochondrion]. Transport of 3-Methoxy-Tyrosine into Mitochondrial, no gene assigned.
- Isovalerylglycine [mitochondrion] -> Isovalerylglycine [cytoplasm]. Isovalerylglycine Transport, Mitochondrial, no gene assigned.
- 2-Methylbutyrylglycine [mitochondrion] -> 2-Methylbutyrylglycine [cytoplasm]. 2-Methylbutyrylglycine Transport, Mitochondrial, no gene assigned.
- CO2 [cytoplasm] -> CO2 [mitochondrion]. CO2 transport  diffusion   mitochondrial, no gene assigned.
- CO2 [mitochondrion] -> CO2 [cytoplasm]. CO2 transport  diffusion   mitochondrial (reversible), no gene assigned.
- CoA [cytoplasm] -> CoA [mitochondrion]. CoA transporter  mitochondrial   irreversible, encoded by Slc25a16.
- CoA [mitochondrion] -> CoA [cytoplasm]. CoA transporter  mitochondrial   irreversible (reversible), encoded by Slc25a16.
- Deoxyadenosine Triphosphate [cytoplasm] -> Deoxyadenosine Triphosphate [mitochondrion]. Transport of dATP into mitochondria, no gene assigned.
- Deoxycytidine-5'-Triphosphate [cytoplasm] -> Deoxycytidine-5'-Triphosphate [mitochondrion]. Transport of dCTP into mitochondria, no gene assigned.
- Deoxyguanosine-5'-Triphosphate [cytoplasm] -> Deoxyguanosine-5'-Triphosphate [mitochondrion]. Transport of dGTP into mitochondria, no gene assigned.
- Dihydroxyacetone Phosphate [mitochondrion] -> Dihydroxyacetone Phosphate [cytoplasm]. Dihydroxyacetone phosphate transport  mitochondrial, no gene assigned.
- ADP [mitochondrion] + Deoxyadenosine Triphosphate [cytoplasm] -> ADP [cytoplasm] + Deoxyadenosine Triphosphate [mitochondrion]. DATP transport via ADP antiport, encoded by Slc25a19.
- ATP [mitochondrion] + Deoxyadenosine Triphosphate [cytoplasm] -> ATP [cytoplasm] + Deoxyadenosine Triphosphate [mitochondrion]. DATP transport via ATP antiport, encoded by Slc25a19.
- ADP [mitochondrion] + Deoxyuridine-5'-Triphosphate [cytoplasm] -> ADP [cytoplasm] + Deoxyuridine-5'-Triphosphate [mitochondrion]. DUTP transport via ADP antiport, encoded by Slc25a19.
- ATP [mitochondrion] + Deoxyuridine-5'-Triphosphate [cytoplasm] -> ATP [cytoplasm] + Deoxyuridine-5'-Triphosphate [mitochondrion]. DUTP transport via ATP antiport, encoded by Slc25a19.
- ATP [mitochondrion] + Deoxythymidine-5'-Triphosphate [cytoplasm] -> ATP [cytoplasm] + Deoxythymidine-5'-Triphosphate [mitochondrion]. DTTP transport via ATP antiport, encoded by Slc25a19.
- ADP [mitochondrion] + Deoxythymidine-5'-Triphosphate [cytoplasm] -> ADP [cytoplasm] + Deoxythymidine-5'-Triphosphate [mitochondrion]. DTTP transport via ADP antiport, encoded by Slc25a19.
- ADP [mitochondrion] + Deoxycytidine-5'-Triphosphate [cytoplasm] -> ADP [cytoplasm] + Deoxycytidine-5'-Triphosphate [mitochondrion]. DCTP transport via ADP antiport, encoded by Slc25a19.
- ATP [mitochondrion] + Deoxycytidine-5'-Triphosphate [cytoplasm] -> ATP [cytoplasm] + Deoxycytidine-5'-Triphosphate [mitochondrion]. DCTP transport via ATP antiport, encoded by Slc25a19.
- ATP [mitochondrion] + Deoxyguanosine-5'-Triphosphate [cytoplasm] -> ATP [cytoplasm] + Deoxyguanosine-5'-Triphosphate [mitochondrion]. DGTP transport via ATP antiport, encoded by Slc25a19.
- ADP [mitochondrion] + Deoxyguanosine-5'-Triphosphate [cytoplasm] -> ADP [cytoplasm] + Deoxyguanosine-5'-Triphosphate [mitochondrion]. DGTP transport via ADP antiport, encoded by Slc25a19.
- Deoxythymidine-5'-Triphosphate [cytoplasm] -> Deoxythymidine-5'-Triphosphate [mitochondrion]. Transport of dTTP into mitochondria, no gene assigned.
- Butanoyl Coenzyme A [cytoplasm] -> Butanoyl Coenzyme A [mitochondrion]. Butanoyl-CoA transport (mitochondria), no gene assigned.
- Iron (Fe2+) [cytoplasm] + H+ [cytoplasm] -> Iron (Fe2+) [mitochondrion] + H+ [mitochondrion]. Iron (II) transport, no gene assigned.
- Iron (Fe2+) [cytoplasm] -> Iron (Fe2+) [mitochondrion]. Iron  II  uptake  mitochondrial, encoded by Slc25a37.
- Iron (Fe2+) [cytoplasm] -> Iron (Fe2+) [mitochondrion]. Iron  II  uptake  mitochondrial, encoded by Slc25a28.
- Gd3 [cytoplasm] -> Gd3 [mitochondrion]. Transport of Gd3, Mitochondrial, no gene assigned.
- L-Glutamine [cytoplasm] -> L-Glutamine [mitochondrion]. L-glutamine transport via electroneutral transporter, no gene assigned.
- L-Glutamine [cytoplasm] + H+ [cytoplasm] -> L-Glutamine [mitochondrion] + H+ [mitochondrion]. Vacuolar amino acid transporter (gln-L), mitochondrial, no gene assigned.
- Glutaconate [mitochondrion] -> Glutaconate [cytoplasm]. Transport of Glutaconate, Mitochondrial, no gene assigned.
- Glycerol 3-Phosphate [cytoplasm] -> Glycerol 3-Phosphate [mitochondrion]. Glycerol 3 phosphate shuttle, no gene assigned.
- Hydrogen Peroxide [cytoplasm] -> Hydrogen Peroxide [mitochondrion]. Hydrogen peroxide transport via diffusion, mitochondria, no gene assigned.
- H2O [cytoplasm] -> H2O [mitochondrion]. H2O transport  mitochondrial, encoded by Aqp8.
- H2O [mitochondrion] -> H2O [cytoplasm]. H2O transport  mitochondrial (reversible), encoded by Aqp8.
- H+ [cytoplasm] + (Z,Z,Z)-7,10,13-Hexadecatrienoic Acid [mitochondrion] -> H+ [mitochondrion] + (Z,Z,Z)-7,10,13-Hexadecatrienoic Acid [cytoplasm]. Transport of 7, 10, 13-Hexadecatrienoic Acid into Cytosol, encoded by Ucp1.
- Cholate [mitochondrion] -> Cholate [cytoplasm]. Cholate Coenzyme A Ligase, encoded by Slc27a5.
- Cholate [mitochondrion] -> Cholate [cytoplasm]. Cholate Coenzyme A Ligase, encoded by Slc27a2.
- 5Beta-Cholestan-3Alpha,7Alpha,12Alpha,24(S)-Tetrol [cytoplasm] -> 5Beta-Cholestan-3Alpha,7Alpha,12Alpha,24(S)-Tetrol [mitochondrion]. HMR 1744, no gene assigned.
- 5Beta-Cholestane-3Alpha,7Alpha,24-Triol [cytoplasm] -> 5Beta-Cholestane-3Alpha,7Alpha,24-Triol [mitochondrion]. HMR 1745, no gene assigned.
- TetraHCA [mitochondrion] -> TetraHCA [cytoplasm]. HMR 1752, no gene assigned.
- 3,7,24THCA [mitochondrion] -> 3,7,24THCA [cytoplasm]. HMR 1753, no gene assigned.
- Cytidine-5'-DIphosphate [cytoplasm] -> Cytidine-5'-DIphosphate [mitochondrion]. HMR 9019, no gene assigned.
- H+ [cytoplasm] + Trans-Delta-2-Heptadecanoic Acid [mitochondrion] -> H+ [mitochondrion] + Trans-Delta-2-Heptadecanoic Acid [cytoplasm]. Transport of Trans-Delta-2-Heptadecanoic Acid, Mitochondrial, encoded by Ucp1.
- H+ [inner mitochondrial compartment] -> H+ [mitochondrion]. Htmi, encoded by Slc25a14.
- H+ [inner mitochondrial compartment] -> H+ [mitochondrion]. Htmi, encoded by Ucp3.
- H+ [inner mitochondrial compartment] -> H+ [mitochondrion]. Htmi, encoded by Ucp2.
- H+ [inner mitochondrial compartment] -> H+ [mitochondrion]. Htmi, encoded by Ucp1.
- H+ [inner mitochondrial compartment] -> H+ [mitochondrion]. Htmi, encoded by Slc25a27.
- Isobutyrylglycine [mitochondrion] -> Isobutyrylglycine [cytoplasm]. Transport of Isobutyrylglycine into Cytosol, no gene assigned.
- (S)-Lactate [cytoplasm] -> (S)-Lactate [mitochondrion]. L-lactate transport via diffusion (cytosol to mitochondria), encoded by Aqp9.
- H+ [cytoplasm] + (S)-Lactate [cytoplasm] -> H+ [mitochondrion] + (S)-Lactate [mitochondrion]. L lactate transport  mitochondrial, encoded by Slc16a1.
- L-Methionine [cytoplasm] -> L-Methionine [mitochondrion]. Methionine transport, mitochondria, no gene assigned.
- N-Acetyl-L-Aspartate [mitochondrion] -> N-Acetyl-L-Aspartate [cytoplasm]. N-acetyl-L-aspartate transport (mitochondria to cytosol), no gene assigned.
- N-Acetylvanilalanine [mitochondrion] -> N-Acetylvanilalanine [cytoplasm]. Transport of Acetyl-Vanilalanine, no gene assigned.
- NAD+ [cytoplasm] -> NAD+ [mitochondrion]. Nad transport, mitochondrial, no gene assigned.
- NAD+ [mitochondrion] -> NAD+ [cytoplasm]. Nad transport, mitochondrial (reversible), no gene assigned.
- Ammonium [cytoplasm] -> Ammonium [mitochondrion]. NH3 mitochondrial transport, no gene assigned.
- Ammonium [mitochondrion] -> Ammonium [cytoplasm]. NH3 mitochondrial transport (reversible), no gene assigned.
- Oxygen [cytoplasm] -> Oxygen [mitochondrion]. O2 transport  diffusion, no gene assigned.
- Oxygen [mitochondrion] -> Oxygen [cytoplasm]. O2 transport  diffusion (reversible), no gene assigned.
- Octanoyl Coenzyme A (N-C8:0 Coenzyme A) [cytoplasm] -> Octanoyl Coenzyme A (N-C8:0 Coenzyme A) [mitochondrion]. Octanoyl-CoA transport, diffusion, no gene assigned.
- ATP + H2O -> ADP + H+ + Orthophosphate in the cytoplasm. Phosphatidylcholine flippase, encoded by Atp10a.
- Propionate [cytoplasm] -> Propionate [mitochondrion]. Propanoate transport, mitochondria, no gene assigned.
- Propionyl-Glycine [mitochondrion] -> Propionyl-Glycine [cytoplasm]. Transport of Propionyl-Glycine, Mitochondrial, no gene assigned.
- Diphosphate [cytoplasm] -> Diphosphate [mitochondrion]. Diphopshate transporter, mitochondrial, no gene assigned.
- Diphosphate [mitochondrion] -> Diphosphate [cytoplasm]. Diphopshate transporter, mitochondrial (reversible), no gene assigned.
- L-Proline [cytoplasm] -> L-Proline [mitochondrion]. L proline transport  mitochondrial, no gene assigned.
- ATP [cytoplasm] + H2O [cytoplasm] + Phosphatidylserine [cytoplasm] -> ADP [cytoplasm] + H+ [cytoplasm] + Orthophosphate [cytoplasm] + Phosphatidylserine [mitochondrion]. Phosphatidylserine flippase, encoded by Atp8a1.
- ATP [cytoplasm] + H2O [cytoplasm] + Phosphatidylserine [cytoplasm] -> ADP [cytoplasm] + H+ [cytoplasm] + Orthophosphate [cytoplasm] + Phosphatidylserine [mitochondrion]. Phosphatidylserine flippase, encoded by Atp10a.
- H+ [cytoplasm] + Pyruvate [cytoplasm] -> H+ [mitochondrion] + Pyruvate [mitochondrion]. Pyruvate mitochondrial transport via proton symport, encoded by Slc16a1.
- Sarcosine [cytoplasm] -> Sarcosine [mitochondrion]. Sarcosine transport (mitochondrial), no gene assigned.
- Thiocyanate [mitochondrion] -> Thiocyanate [cytoplasm]. Thiocyanate transport via diffusion (mitochondrial), no gene assigned.
- H+ [cytoplasm] + 7Z,10Z-Hexadecadienoic Acid [mitochondrion] -> H+ [mitochondrion] + 7Z,10Z-Hexadecadienoic Acid [cytoplasm]. Transport of 7Z, 10Z-Hexadecadienoic Acid into Cytosol, encoded by Ucp1.
- 2 H2O [mitochondrion] + Thiamine Diphosphate [cytoplasm] -> 2 H2O [cytoplasm] + Thiamine Diphosphate [mitochondrion]. Thiamine diphosphate transport in via anion antiport, mitochondria, no gene assigned.
- H+ [cytoplasm] + Thiamin [cytoplasm] -> H+ [mitochondrion] + Thiamin [mitochondrion]. Thiamine transport in via proton symport, mitochondrial, no gene assigned.
- Tiglyl Glycine [mitochondrion] -> Tiglyl Glycine [cytoplasm]. Transport of Tiglylglycine, Mitochondrial, no gene assigned.
- Ubiquinol-10 [mitochondrion] -> Ubiquinol-10 [cytoplasm]. Transport of ubiquinol into cytosol, no gene assigned.
- Ubiquinol-10 [cytoplasm] -> Ubiquinol-10 [mitochondrion]. Transport of ubiquinol into cytosol (reversible), no gene assigned.
- Ubiquinone-10 [cytoplasm] -> Ubiquinone-10 [mitochondrion]. Transport of ubiquinone into mitochondria, no gene assigned.
- Ubiquinone-10 [mitochondrion] -> Ubiquinone-10 [cytoplasm]. Transport of ubiquinone into mitochondria (reversible), no gene assigned.
- Thymine [cytoplasm] -> Thymine [mitochondrion]. Postulated transport reaction, no gene assigned.
- 3-Phospho-D-Glycerate [mitochondrion] -> 3-Phospho-D-Glycerate [cytoplasm]. Postulated transport reaction, no gene assigned.
- Dgmp [mitochondrion] -> Dgmp [cytoplasm]. Facilitated diffusion, no gene assigned.
- Folate [cytoplasm] -> Folate [mitochondrion]. Facilitated diffusion, no gene assigned.
- 5,6-Dihydrothymine [mitochondrion] -> 5,6-Dihydrothymine [cytoplasm]. Facilitated diffusion, no gene assigned.
- L-Tyrosine [cytoplasm] -> L-Tyrosine [mitochondrion]. Vesicular transport, no gene assigned.
- 4Alpha-Methylzymosterol + 2 H2O -> CO2 + 6 Hydrogen atom + Zymosterol in the endoplasmic_reticulum. Biosynthesis of Steroids Enzyme Catalyzed, no gene assigned.
- L-Serine [cytoplasm] -> L-Serine [mitochondrion]. Transport reaction, no gene assigned.
- L-Cysteine [cytoplasm] -> L-Cysteine [mitochondrion]. Transport reaction, no gene assigned.
- Glycerol 3-Phosphate [cytoplasm] + Orthophosphate [mitochondrion] -> Glycerol 3-Phosphate [mitochondrion] + Orthophosphate [cytoplasm]. Major Facilitator(MFS) TCDB:2.A.1.4.7, encoded by Slc37a1.
- L-Threonine [cytoplasm] -> L-Threonine [mitochondrion]. Transport reaction, no gene assigned.
- 10-Formyltetrahydrofolate [cytoplasm] -> 10-Formyltetrahydrofolate [mitochondrion]. 10-Formyltetrahydrofolate mitochondrial transport via diffusion, no gene assigned.
- 10-Formyltetrahydrofolate [mitochondrion] -> 10-Formyltetrahydrofolate [cytoplasm]. 10-Formyltetrahydrofolate mitochondrial transport via diffusion (reversible), no gene assigned.
- 11-Deoxycortisol [cytoplasm] -> 11-Deoxycortisol [mitochondrion]. 11-deoxycortisol intracellular transport, no gene assigned.
- 11-Deoxycortisol [mitochondrion] -> 11-Deoxycortisol [cytoplasm]. 11-deoxycortisol intracellular transport (reversible), no gene assigned.
- 11-Deoxycorticosterone [cytoplasm] -> 11-Deoxycorticosterone [mitochondrion]. 11-deoxycorticosterone intracellular transport, no gene assigned.
- 11-Deoxycorticosterone [mitochondrion] -> 11-Deoxycorticosterone [cytoplasm]. 11-deoxycorticosterone intracellular transport (reversible), no gene assigned.
- 1-Alpha,25-Dihydroxyvitamin D2 [mitochondrion] -> 1-Alpha,25-Dihydroxyvitamin D2 [cytoplasm]. 1A25HVITD2tm, no gene assigned.
- 1-Alpha,25-Dihydroxyvitamin D2 [cytoplasm] -> 1-Alpha,25-Dihydroxyvitamin D2 [mitochondrion]. 1A25HVITD2tm (reversible), no gene assigned.
- 3-(4-Hydroxyphenyl)Lactate [cytoplasm] + H+ [cytoplasm] -> 3-(4-Hydroxyphenyl)Lactate [mitochondrion] + H+ [mitochondrion]. Transport of 3-(4-Hydroxyphenyl)Lactate, Mitochondrial, no gene assigned.
- 3-(4-Hydroxyphenyl)Lactate [mitochondrion] + H+ [mitochondrion] -> 3-(4-Hydroxyphenyl)Lactate [cytoplasm] + H+ [cytoplasm]. Transport of 3-(4-Hydroxyphenyl)Lactate, Mitochondrial (reversible), no gene assigned.
- D-3-Amino-Isobutanoate [cytoplasm] -> D-3-Amino-Isobutanoate [mitochondrion]. Transport of 3aib D into mitochondria, no gene assigned.
- D-3-Amino-Isobutanoate [mitochondrion] -> D-3-Amino-Isobutanoate [cytoplasm]. Transport of 3aib D into mitochondria (reversible), no gene assigned.
- 3-Hydroxypropionate [cytoplasm] -> 3-Hydroxypropionate [mitochondrion]. Transport of 3-Hydroxypropionate, Mitochondrial, no gene assigned.
- 3-Hydroxypropionate [mitochondrion] -> 3-Hydroxypropionate [cytoplasm]. Transport of 3-Hydroxypropionate, Mitochondrial (reversible), no gene assigned.
- 3-Sulfino-L-Alanine [mitochondrion] + L-Aspartate [cytoplasm] -> 3-Sulfino-L-Alanine [cytoplasm] + L-Aspartate [mitochondrion]. Cysteinesulfinate-aspartate mitochondrial shuttle, encoded by Slc25a13.
- 3-Sulfino-L-Alanine [cytoplasm] + L-Aspartate [mitochondrion] -> 3-Sulfino-L-Alanine [mitochondrion] + L-Aspartate [cytoplasm]. Cysteinesulfinate-aspartate mitochondrial shuttle (reversible), encoded by Slc25a13.
- 3-Sulfino-L-Alanine [mitochondrion] + L-Aspartate [cytoplasm] -> 3-Sulfino-L-Alanine [cytoplasm] + L-Aspartate [mitochondrion]. Cysteinesulfinate-aspartate mitochondrial shuttle, encoded by Slc25a12.
- 3-Sulfino-L-Alanine [cytoplasm] + L-Aspartate [mitochondrion] -> 3-Sulfino-L-Alanine [mitochondrion] + L-Aspartate [cytoplasm]. Cysteinesulfinate-aspartate mitochondrial shuttle (reversible), encoded by Slc25a12.
- 3-Sulfino-L-Alanine [mitochondrion] + L-Glutamate [cytoplasm] + H+ [cytoplasm] -> 3-Sulfino-L-Alanine [cytoplasm] + L-Glutamate [mitochondrion] + H+ [mitochondrion]. HMR 3864, encoded by Slc25a13.
- L-Glutamate [mitochondrion] + H+ [mitochondrion] -> L-Glutamate [cytoplasm] + H+ [cytoplasm]. Amino acid transporter (glu-L), mitochondrial (reversible), encoded by Slc25a18.
- L-Aspartate [mitochondrion] + L-Glutamate [cytoplasm] + H+ [cytoplasm] -> L-Aspartate [cytoplasm] + L-Glutamate [mitochondrion] + H+ [mitochondrion]. Aspartate-glutamate mitochondrial shuttle, encoded by Slc25a12.
- L-Glutamate [mitochondrion] + H+ [mitochondrion] -> L-Glutamate [cytoplasm] + H+ [cytoplasm]. Amino acid transporter (glu-L), mitochondrial (reversible), encoded by Slc25a12.
- L-Aspartate [mitochondrion] + L-Glutamate [cytoplasm] + H+ [cytoplasm] -> L-Aspartate [cytoplasm] + L-Glutamate [mitochondrion] + H+ [mitochondrion]. Aspartate-glutamate mitochondrial shuttle, encoded by Slc25a13.
- L-Glutamate [mitochondrion] + H+ [mitochondrion] -> L-Glutamate [cytoplasm] + H+ [cytoplasm]. Amino acid transporter (glu-L), mitochondrial (reversible), encoded by Slc25a22.
- L-Glutamate [cytoplasm] + H+ [cytoplasm] -> L-Glutamate [mitochondrion] + H+ [mitochondrion]. Amino acid transporter (glu-L), mitochondrial, encoded by Slc25a18.
- L-Glutamate [mitochondrion] + H+ [mitochondrion] -> L-Glutamate [cytoplasm] + H+ [cytoplasm]. Amino acid transporter (glu-L), mitochondrial (reversible), encoded by Slc25a13.
- L-Glutamate [cytoplasm] + H+ [cytoplasm] -> L-Glutamate [mitochondrion] + H+ [mitochondrion]. Amino acid transporter (glu-L), mitochondrial, encoded by Slc25a12.
- L-Glutamate [mitochondrion] + L-Proline [cytoplasm] -> L-Glutamate [cytoplasm] + L-Proline [mitochondrion]. Facilitated diffusion, no gene assigned.
- L-Glutamate [cytoplasm] + H+ [cytoplasm] -> L-Glutamate [mitochondrion] + H+ [mitochondrion]. Amino acid transporter (glu-L), mitochondrial, encoded by Slc25a22.
- L-Glutamate [cytoplasm] + H+ [cytoplasm] -> L-Glutamate [mitochondrion] + H+ [mitochondrion]. Amino acid transporter (glu-L), mitochondrial, encoded by Slc25a13.
- 3-Sulfino-L-Alanine [mitochondrion] + L-Glutamate [cytoplasm] + H+ [cytoplasm] -> 3-Sulfino-L-Alanine [cytoplasm] + L-Glutamate [mitochondrion] + H+ [mitochondrion]. HMR 3864, encoded by Slc25a12.
- 4-Aminobutanoate [cytoplasm] -> 4-Aminobutanoate [mitochondrion]. 4 aminobutanoate mitochondrial transport via diffusion, no gene assigned.
- 4-Aminobutanoate [mitochondrion] -> 4-Aminobutanoate [cytoplasm]. 4 aminobutanoate mitochondrial transport via diffusion (reversible), no gene assigned.
- 4-Hydroxybenzoate [cytoplasm] -> 4-Hydroxybenzoate [mitochondrion]. 4 Hydroxybenzoate mitochondrial transport, no gene assigned.
- 4-Hydroxybenzoate [mitochondrion] -> 4-Hydroxybenzoate [cytoplasm]. 4 Hydroxybenzoate mitochondrial transport (reversible), no gene assigned.
- 4-Methylpentanal [cytoplasm] -> 4-Methylpentanal [mitochondrion]. 4-methylpentanal transport (mitochondria), no gene assigned.
- 4-Methylpentanal [mitochondrion] -> 4-Methylpentanal [cytoplasm]. 4-methylpentanal transport (mitochondria) (reversible), no gene assigned.
- Acetoacetate [cytoplasm] + H+ [cytoplasm] -> Acetoacetate [mitochondrion] + H+ [mitochondrion]. Acetoacetate mitochondrial transport via H+ symport, encoded by Slc16a1.
- Acetoacetate [mitochondrion] + H+ [mitochondrion] -> Acetoacetate [cytoplasm] + H+ [cytoplasm]. Acetoacetate mitochondrial transport via H+ symport (reversible), encoded by Slc16a1.
- Acetaldehyde [mitochondrion] -> Acetaldehyde [cytoplasm]. Acetaldehyde mitochondrial diffusion, no gene assigned.
- Acetaldehyde [cytoplasm] -> Acetaldehyde [mitochondrion]. Acetaldehyde mitochondrial diffusion (reversible), no gene assigned.
- Acetone [cytoplasm] + H+ [cytoplasm] -> Acetone [mitochondrion] + H+ [mitochondrion]. Acetone mitochondrial transport via proton symport, encoded by Slc16a1.
- Acetone [mitochondrion] + H+ [mitochondrion] -> Acetone [cytoplasm] + H+ [cytoplasm]. Acetone mitochondrial transport via proton symport (reversible), encoded by Slc16a1.
- Acetone [mitochondrion] -> Acetone [extracellular]. Free Diffusion, no gene assigned.
- N-Acetyl-L-Glutamate [cytoplasm] -> N-Acetyl-L-Glutamate [mitochondrion]. Transport of N-Acetyl-L-Glutamate, Mitochondrial, no gene assigned.
- N-Acetyl-L-Glutamate [mitochondrion] -> N-Acetyl-L-Glutamate [cytoplasm]. Transport of N-Acetyl-L-Glutamate, Mitochondrial (reversible), no gene assigned.
- Acetyl-Glycine [mitochondrion] -> Acetyl-Glycine [cytoplasm]. Intra-Cellular Transport of Acetyl-Glycine, no gene assigned.
- Acetyl-Glycine [cytoplasm] -> Acetyl-Glycine [mitochondrion]. Intra-Cellular Transport of Acetyl-Glycine (reversible), no gene assigned.
- Acetylhomoserine [mitochondrion] -> Acetylhomoserine [cytoplasm]. Transport of Acetyl Homoserine, Intracellular, no gene assigned.
- Acetylhomoserine [cytoplasm] -> Acetylhomoserine [mitochondrion]. Transport of Acetyl Homoserine, Intracellular (reversible), no gene assigned.
- Acetyl Isoleucine (Chemspider Id: 9964364) [mitochondrion] -> Acetyl Isoleucine (Chemspider Id: 9964364) [cytoplasm]. Transport of Acetyl Isoleucine, Intracellular, no gene assigned.
- Acetyl Isoleucine (Chemspider Id: 9964364) [cytoplasm] -> Acetyl Isoleucine (Chemspider Id: 9964364) [mitochondrion]. Transport of Acetyl Isoleucine, Intracellular (reversible), no gene assigned.
- N-Acetylleucine [mitochondrion] -> N-Acetylleucine [cytoplasm]. Transport of Acetyl Leucine, Intracellular, no gene assigned.
- N-Acetylleucine [cytoplasm] -> N-Acetylleucine [mitochondrion]. Transport of Acetyl Leucine, Intracellular (reversible), no gene assigned.
- O-Acetylcarnitine [cytoplasm] -> O-Acetylcarnitine [mitochondrion]. O acetylcarnintine transport into mitochondria via diffusion, encoded by Slc25a20.
- O-Acetylcarnitine [mitochondrion] -> O-Acetylcarnitine [cytoplasm]. O acetylcarnintine transport into mitochondria via diffusion (reversible), encoded by Slc25a20.
- O-Acetylcarnitine [cytoplasm] + L-Carnitine [mitochondrion] -> O-Acetylcarnitine [mitochondrion] + L-Carnitine [cytoplasm]. Carnithine acetylcarnithine carrier  mitochondrial, encoded by Slc25a20.
- O-Acetylcarnitine [mitochondrion] + L-Carnitine [cytoplasm] -> O-Acetylcarnitine [cytoplasm] + L-Carnitine [mitochondrion]. Carnithine acetylcarnithine carrier  mitochondrial (reversible), encoded by Slc25a20.
- L-Carnitine [mitochondrion] + Tetradecenoylcarnitine(5) [cytoplasm] -> L-Carnitine [cytoplasm] + Tetradecenoylcarnitine(5) [mitochondrion]. Tetradecanoyl-l-carnitine:carnitine antiport (Cytosol to mitochondira), encoded by Slc22a19.
- L-Carnitine [cytoplasm] + Tetradecenoylcarnitine(5) [mitochondrion] -> L-Carnitine [mitochondrion] + Tetradecenoylcarnitine(5) [cytoplasm]. Tetradecanoyl-l-carnitine:carnitine antiport (Cytosol to mitochondira) (reversible), encoded by Slc22a19.
- L-Carnitine [mitochondrion] + Tetradecenoylcarnitine(5) [cytoplasm] -> L-Carnitine [cytoplasm] + Tetradecenoylcarnitine(5) [mitochondrion]. Tetradecanoyl-l-carnitine:carnitine antiport (Cytosol to mitochondira), encoded by Slc22a4.
- L-Carnitine [cytoplasm] + Tetradecenoylcarnitine(5) [mitochondrion] -> L-Carnitine [mitochondrion] + Tetradecenoylcarnitine(5) [cytoplasm]. Tetradecanoyl-l-carnitine:carnitine antiport (Cytosol to mitochondira) (reversible), encoded by Slc22a4.
- L-Carnitine [mitochondrion] + Tetradecenoylcarnitine(5) [cytoplasm] -> L-Carnitine [cytoplasm] + Tetradecenoylcarnitine(5) [mitochondrion]. Tetradecanoyl-l-carnitine:carnitine antiport (Cytosol to mitochondira), encoded by Slc22a30.
- L-Carnitine [cytoplasm] + Tetradecenoylcarnitine(5) [mitochondrion] -> L-Carnitine [mitochondrion] + Tetradecenoylcarnitine(5) [cytoplasm]. Tetradecanoyl-l-carnitine:carnitine antiport (Cytosol to mitochondira) (reversible), encoded by Slc22a30.
- L-Carnitine [mitochondrion] + Tetradecenoylcarnitine(5) [cytoplasm] -> L-Carnitine [cytoplasm] + Tetradecenoylcarnitine(5) [mitochondrion]. Tetradecanoyl-l-carnitine:carnitine antiport (Cytosol to mitochondira), encoded by Slc22a26.
- L-Carnitine [cytoplasm] + Tetradecenoylcarnitine(5) [mitochondrion] -> L-Carnitine [mitochondrion] + Tetradecenoylcarnitine(5) [cytoplasm]. Tetradecanoyl-l-carnitine:carnitine antiport (Cytosol to mitochondira) (reversible), encoded by Slc22a26.
- L-Carnitine [mitochondrion] + Tetradecenoylcarnitine(5) [cytoplasm] -> L-Carnitine [cytoplasm] + Tetradecenoylcarnitine(5) [mitochondrion]. Tetradecanoyl-l-carnitine:carnitine antiport (Cytosol to mitochondira), encoded by Slc22a28.
- L-Carnitine [cytoplasm] + Tetradecenoylcarnitine(5) [mitochondrion] -> L-Carnitine [mitochondrion] + Tetradecenoylcarnitine(5) [cytoplasm]. Tetradecanoyl-l-carnitine:carnitine antiport (Cytosol to mitochondira) (reversible), encoded by Slc22a28.
- L-Carnitine [mitochondrion] + Tetradecenoylcarnitine(5) [cytoplasm] -> L-Carnitine [cytoplasm] + Tetradecenoylcarnitine(5) [mitochondrion]. Tetradecanoyl-l-carnitine:carnitine antiport (Cytosol to mitochondira), encoded by Slc22a27.
- L-Carnitine [cytoplasm] + Tetradecenoylcarnitine(5) [mitochondrion] -> L-Carnitine [mitochondrion] + Tetradecenoylcarnitine(5) [cytoplasm]. Tetradecanoyl-l-carnitine:carnitine antiport (Cytosol to mitochondira) (reversible), encoded by Slc22a27.
- L-Carnitine [mitochondrion] + Tetradecenoylcarnitine(5) [cytoplasm] -> L-Carnitine [cytoplasm] + Tetradecenoylcarnitine(5) [mitochondrion]. Tetradecanoyl-l-carnitine:carnitine antiport (Cytosol to mitochondira), encoded by Slc22a29.
- L-Carnitine [cytoplasm] + Tetradecenoylcarnitine(5) [mitochondrion] -> L-Carnitine [mitochondrion] + Tetradecenoylcarnitine(5) [cytoplasm]. Tetradecanoyl-l-carnitine:carnitine antiport (Cytosol to mitochondira) (reversible), encoded by Slc22a29.
- L-Carnitine [mitochondrion] + Tetradecenoylcarnitine(5) [cytoplasm] -> L-Carnitine [cytoplasm] + Tetradecenoylcarnitine(5) [mitochondrion]. Tetradecanoyl-l-carnitine:carnitine antiport (Cytosol to mitochondira), encoded by Slc22a1.
- L-Carnitine [cytoplasm] + Tetradecenoylcarnitine(5) [mitochondrion] -> L-Carnitine [mitochondrion] + Tetradecenoylcarnitine(5) [cytoplasm]. Tetradecanoyl-l-carnitine:carnitine antiport (Cytosol to mitochondira) (reversible), encoded by Slc22a1.
- L-Carnitine [mitochondrion] + Tetradecenoylcarnitine(5) [cytoplasm] -> L-Carnitine [cytoplasm] + Tetradecenoylcarnitine(5) [mitochondrion]. Tetradecanoyl-l-carnitine:carnitine antiport (Cytosol to mitochondira), encoded by Slc25a20.
- L-Carnitine [cytoplasm] + Tetradecenoylcarnitine(5) [mitochondrion] -> L-Carnitine [mitochondrion] + Tetradecenoylcarnitine(5) [cytoplasm]. Tetradecanoyl-l-carnitine:carnitine antiport (Cytosol to mitochondira) (reversible), encoded by Slc25a20.
- L-Carnitine [mitochondrion] + Tetradecenoylcarnitine(5) [cytoplasm] -> L-Carnitine [cytoplasm] + Tetradecenoylcarnitine(5) [mitochondrion]. Tetradecanoyl-l-carnitine:carnitine antiport (Cytosol to mitochondira), encoded by Slc25a29.
- L-Carnitine [cytoplasm] + Tetradecenoylcarnitine(5) [mitochondrion] -> L-Carnitine [mitochondrion] + Tetradecenoylcarnitine(5) [cytoplasm]. Tetradecanoyl-l-carnitine:carnitine antiport (Cytosol to mitochondira) (reversible), encoded by Slc25a29.
- L-Carnitine [mitochondrion] + L-Palmitoylcarnitine [cytoplasm] -> L-Carnitine [cytoplasm] + L-Palmitoylcarnitine [mitochondrion]. Hexadecanoyl-l-carnitine:carnitine antiport (Cytosol to mitochondira), encoded by Slc25a20.
- L-Carnitine [cytoplasm] + L-Palmitoylcarnitine [mitochondrion] -> L-Carnitine [mitochondrion] + L-Palmitoylcarnitine [cytoplasm]. Hexadecanoyl-l-carnitine:carnitine antiport (Cytosol to mitochondira) (reversible), encoded by Slc25a20.
- L-Carnitine [mitochondrion] + Palmitoleoyl-Carnitine [cytoplasm] -> L-Carnitine [cytoplasm] + Palmitoleoyl-Carnitine [mitochondrion]. (9Z)-hexadecenoyl-l-carnitine:carnitine antiport (Cytosol to mitochondira), no gene assigned.
- L-Carnitine [cytoplasm] + Palmitoleoyl-Carnitine [mitochondrion] -> L-Carnitine [mitochondrion] + Palmitoleoyl-Carnitine [cytoplasm]. (9Z)-hexadecenoyl-l-carnitine:carnitine antiport (Cytosol to mitochondira) (reversible), no gene assigned.
- L-Carnitine [mitochondrion] + O-Octadecanoyl-R-Carnitine [cytoplasm] -> L-Carnitine [cytoplasm] + O-Octadecanoyl-R-Carnitine [mitochondrion]. Octadecanoyl-l-carnitine:carnitine antiport (Cytosol to mitochondira), encoded by Slc22a19.
- L-Carnitine [cytoplasm] + O-Octadecanoyl-R-Carnitine [mitochondrion] -> L-Carnitine [mitochondrion] + O-Octadecanoyl-R-Carnitine [cytoplasm]. Octadecanoyl-l-carnitine:carnitine antiport (Cytosol to mitochondira) (reversible), encoded by Slc22a19.
- L-Carnitine [mitochondrion] + O-Octadecanoyl-R-Carnitine [cytoplasm] -> L-Carnitine [cytoplasm] + O-Octadecanoyl-R-Carnitine [mitochondrion]. Octadecanoyl-l-carnitine:carnitine antiport (Cytosol to mitochondira), encoded by Slc22a4.
- L-Carnitine [cytoplasm] + O-Octadecanoyl-R-Carnitine [mitochondrion] -> L-Carnitine [mitochondrion] + O-Octadecanoyl-R-Carnitine [cytoplasm]. Octadecanoyl-l-carnitine:carnitine antiport (Cytosol to mitochondira) (reversible), encoded by Slc22a4.
- L-Carnitine [mitochondrion] + O-Octadecanoyl-R-Carnitine [cytoplasm] -> L-Carnitine [cytoplasm] + O-Octadecanoyl-R-Carnitine [mitochondrion]. Octadecanoyl-l-carnitine:carnitine antiport (Cytosol to mitochondira), encoded by Slc22a30.
- L-Carnitine [cytoplasm] + O-Octadecanoyl-R-Carnitine [mitochondrion] -> L-Carnitine [mitochondrion] + O-Octadecanoyl-R-Carnitine [cytoplasm]. Octadecanoyl-l-carnitine:carnitine antiport (Cytosol to mitochondira) (reversible), encoded by Slc22a30.
- L-Carnitine [mitochondrion] + O-Octadecanoyl-R-Carnitine [cytoplasm] -> L-Carnitine [cytoplasm] + O-Octadecanoyl-R-Carnitine [mitochondrion]. Octadecanoyl-l-carnitine:carnitine antiport (Cytosol to mitochondira), encoded by Slc22a26.
- L-Carnitine [cytoplasm] + O-Octadecanoyl-R-Carnitine [mitochondrion] -> L-Carnitine [mitochondrion] + O-Octadecanoyl-R-Carnitine [cytoplasm]. Octadecanoyl-l-carnitine:carnitine antiport (Cytosol to mitochondira) (reversible), encoded by Slc22a26.
- L-Carnitine [mitochondrion] + O-Octadecanoyl-R-Carnitine [cytoplasm] -> L-Carnitine [cytoplasm] + O-Octadecanoyl-R-Carnitine [mitochondrion]. Octadecanoyl-l-carnitine:carnitine antiport (Cytosol to mitochondira), encoded by Slc22a28.
- L-Carnitine [cytoplasm] + O-Octadecanoyl-R-Carnitine [mitochondrion] -> L-Carnitine [mitochondrion] + O-Octadecanoyl-R-Carnitine [cytoplasm]. Octadecanoyl-l-carnitine:carnitine antiport (Cytosol to mitochondira) (reversible), encoded by Slc22a28.
- L-Carnitine [mitochondrion] + O-Octadecanoyl-R-Carnitine [cytoplasm] -> L-Carnitine [cytoplasm] + O-Octadecanoyl-R-Carnitine [mitochondrion]. Octadecanoyl-l-carnitine:carnitine antiport (Cytosol to mitochondira), encoded by Slc22a27.

Subsystem: Transport, mitochondrial